Cell wall biosynthesis in Enterococcus mundtii crl1656
Subsystem of AGORA2 Enterococcus mundtii crl1656, a genome-scale metabolic model of Enterococcus mundtii crl1656, version 2.01. It holds 69 reactions and 24 genes.

1. CDP-glycerol polyglycerophosphate glycerophosphotransferase
   N-Acetyl-beta-D-mannosaminyl-1,4-N-acetyl-D- glucosaminyldiphosphoundecaprenol + 45 CDPglycerol <-> 45 CMP + 45 proton + Prenol-45n teichoic acid  (cytosol)
   Genes: IOW_RS0107980 and unknown gene
   MetaNetX MNXR28650

2. D-alanine-polyphosphoribitol ligase
   45 D-alanine + 45 ATP + Prenol-45n teichoic acid -> 45 AMP + 45 Water + 45 Diphosphate + Prenol-45n teichoic acid-alanine substituted  (cytosol)
   Genes: IOW_RS0109465 and IOW_RS0109080 and unknown gene and IOW_RS0109085
   MetaNetX MNXR28649

3. Teichoic acid D-alanine substituted export
   Peptidoglycan polymer (n-1 subunits) + Prenol-45n teichoic acid-alanine substituted <-> glycerol teichoic acid (n=45), linked, D-ala substituted + Undecaprenyl phosphate  (cytosol)
   Genes: IOW_RS0101970 and IOW_RS0101965
   MetaNetX MNXR28654

4. UDP-N-acetylglucosamine:undecaprenylphosphate N-acetylglucosamine -1-phosphate transferase, EC 2.7.8.33
   UDP-N-acetyl-alpha-D-glucosamine(2-) + Undecaprenyl phosphate -> UMP + Undecaprenyl diphospho N-acetyl-glucosamine  (cytosol)
   Genes: IOW_RS0102025
   MetaNetX MNXR81467

5. Minor teichoic acid synthesis (n=30)
   Water + 30 UDP-N-acetyl-D-galactosamine(2-) + 30 UDPglucose <-> minor teichoic acid (acetylgalactosamine glucose phosphate, n=30) + 30 UDP + 30 UMP  (cytosol)
   MetaNetX MNXR84311

6. phospho-N-acetylmuramoyl-pentapeptide-transferase (gamma-glutamate), EC 2.7.8.13
   UDP-N-acetylmuramoyl-L-alanyl-gamma-D-glutamyl-L-lysyl-D-alanyl-D-alanine + Undecaprenyl phosphate -> Undecaprenyl-diphospho-N-acetylmuramoyl-L-alanyl-gamma-D-glutamyl-L-lysyl-D-alanyl-D-alanine + UMP  (cytosol)
   Genes: IOW_RS0106755
   MetaNetX MNXR55822

7. UDP-N-acetylglucosamine-N-acetylmuramyl-(pentapeptide)pyrophosphoryl-undecaprenol N-acetylglucosamine transferase, EC 2.4.1.227
   Undecaprenyl-diphospho-N-acetylmuramoyl-L-alanyl-gamma-D-glutamyl-L-lysyl-D-alanyl-D-alanine + UDP-N-acetyl-alpha-D-glucosamine(2-) -> proton + Undecaprenyl-diphospho-N-acetylmuramoyl-(N-acetylglucosamine)-L-alanyl-gamma-D-glutamyl-L-lysyl-D-alanyl-D-alanine + UDP  (cytosol)
   Genes: IOW_RS0106745
   MetaNetX MNXR55984

8. glutamine synthetase (uaaGgla), EC 6.3.1.2
   ATP + Ammonium + Undecaprenyl-diphospho-N-acetylmuramoyl-(N-acetylglucosamine)-L-alanyl-gamma-D-glutamyl-L-lysyl-D-alanyl-D-alanine -> ADP + proton + hydrogenphosphate + Undecaprenyl-diphospho-N-acetylmuramoyl-(N-acetylglucosamine)-L-alanyl-D-isoglutaminyl-L-lysyl-D-alanyl-D-alanine  (cytosol)
   Genes: IOW_RS0102280
   MetaNetX MNXR83020

9. phospho-N-acetylmuramoyl-pentapeptide-transferase (meso-2,6-diaminopimelate), EC 2.7.8.13
   Undecaprenyl phosphate + UDP-N-acetylmuramoyl-L-alanyl-D-glutamyl-meso-2,6-diaminopimeloyl-D-alanyl-D-alanine -> Undecaprenyl-diphospho-N-acetylmuramoyl-L-alanyl-D-glutamyl-meso-2,6-diaminopimeloyl-D-alanyl-D-alanine + UMP  (cytosol)
   Genes: IOW_RS0106755
   MetaNetX MNXR4101

10. UDP-N-acetylglucosamine-N-acetylmuramyl-(pentapeptide)pyrophosphoryl-undecaprenol N-acetylglucosamine transferase, EC 2.4.1.227
   UDP-N-acetyl-alpha-D-glucosamine(2-) + Undecaprenyl-diphospho-N-acetylmuramoyl-L-alanyl-D-glutamyl-meso-2,6-diaminopimeloyl-D-alanyl-D-alanine -> proton + Undecaprenyl-diphospho-N-acetylmuramoyl-(N-acetylglucosamine)-L-ala-D-glu-meso-2,6-diaminopimeloyl-D-ala-D-ala + UDP  (cytosol)
   Genes: IOW_RS0106745
   MetaNetX MNXR55985

11. glutamine synthetase (uaagmda), EC 6.3.1.2
   ATP + Ammonium + Undecaprenyl-diphospho-N-acetylmuramoyl-(N-acetylglucosamine)-L-ala-D-glu-meso-2,6-diaminopimeloyl-D-ala-D-ala -> ADP + proton + hydrogenphosphate + Undecaprenyl-diphospho-N-acetylmuramoyl-(N-acetylglucosamine)-L-alanyl-D-glutaminyl-meso-2,6-diaminopimeloyl-D-alanyl-D-alanine  (cytosol)
   Genes: IOW_RS0102280
   MetaNetX MNXR83021

12. Peptidoglycan subunit synthesis
   Peptidoglycan polymer (n-1 subunits) + proton + Undecaprenyl-diphospho-N-acetylmuramoyl-(N-acetylglucosamine)-L-ala-D-glu-meso-2,6-diaminopimeloyl-D-ala-D-ala -> Peptidoglycan polymer (n subunits) + Carbon dioxide + Undecaprenyl diphosphate  (cytosol)
   Genes: IOW_RS0105500 or IOW_RS0104990 or IOW_RS0111330
   MetaNetX MNXR67415

13. undecaprenyl-diphosphatase, EC 3.6.1.27
   Water + Undecaprenyl diphosphate -> proton + hydrogenphosphate + Undecaprenyl phosphate  (cytosol)
   Genes: IOW_RS0114720
   MetaNetX MNXR55989

14. Teichoic acid glucose substituted export
   Peptidoglycan polymer (n-1 subunits) + Prenol-45n teichoic acid-glucose substituted <-> glycerol teichoic acid (n=45), linked, glucose substituted + Undecaprenyl phosphate  (cytosol)
   Genes: IOW_RS0101970 and IOW_RS0101965
   MetaNetX MNXR28653

15. Teichoic acid unsubstituted export
   Peptidoglycan polymer (n-1 subunits) + Prenol-45n teichoic acid <-> glycerol teichoic acid (n=45), linked, unsubstituted + Undecaprenyl phosphate  (cytosol)
   Genes: IOW_RS0101970 and IOW_RS0101965
   MetaNetX MNXR28652

16. Polyglycerol-phosphate alpha-glucosyltransferase
   Prenol-45n teichoic acid + 45 UDPglucose <-> 45 proton + Prenol-45n teichoic acid-glucose substituted + 45 UDP  (cytosol)
   Genes: IOW_RS0103025
   MetaNetX MNXR80491

17. glucosamine-1-phosphate N-acetyltransferase, EC 2.3.1.157
   Acetyl-CoA + D-Glucosamine 1-phosphate -> N-Acetyl-D-glucosamine 1-phosphate + Coenzyme A + proton  (cytosol)
   Genes: IOW_RS0100510 and IOW_RS0100510
   MetaNetX MNXR2417

18. glutamine synthetase (uaaAgld), EC 6.3.1.2
   ATP + Ammonium + Undecaprenyl-diphospho-N-acetylmuramoyl-(N-acetylglucosamine)-L-alanyl-D-glutamyl-L-lysyl-D-alanyl-D-alanine -> ADP + proton + hydrogenphosphate + Undecaprenyl-diphospho-N-acetylmuramoyl-(N-acetylglucosamine)-L-alanyl-D-glutaminyl-L-lysyl-D-alanyl-D-alanine  (cytosol)
   Genes: IOW_RS0102280
   MetaNetX MNXR83019

19. Hexadecanoyl(palmitoyl)-glycerol-3-phosphate O-acyltransferase
   Glycerol 3-phosphate + fa6coa,Iso-C16:0 CoA Isohexadecanoyl-CoA <-> 1-hexadecanoyl-sn-glycerol 3-phosphate + Coenzyme A  (cytosol)
   Genes: IOW_RS0101860 and IOW_RS0110235
   MetaNetX MNXR80496

20. isoheptadecanoyl-UDP-glucosyltransferase (monoglucosyl)
   1,2-Diisoheptadecanoyl-sn-glycerol + UDPglucose <-> proton + Monoglucosyl-1,2 diisoheptadecanoylglycerol + UDP  (cytosol)
   MetaNetX MNXR80528

21. isoheptadecanoyl-UDP-glucosyltransferase (diglucosyl)
   Monoglucosyl-1,2 diisoheptadecanoylglycerol + UDPglucose <-> Diglucosyl-1,2 diisoheptadecanoylglycerol + proton + UDP  (cytosol)
   MetaNetX MNXR80519

22. isoheptadecanoyl-lipoteichoic acid synthesis (n=24), linked, unsubstituted, EC 2.7.8.12
   24 CDPglycerol + Diglucosyl-1,2 diisoheptadecanoylglycerol <-> 24 CMP + 24 proton + Isoheptadecanoyllipoteichoic acid (n=24), linked, unsubstituted  (cytosol)
   Genes: IOW_RS0107980
   MetaNetX MNXR28749

23. Isoheptadecanoyl-lipoteichoic acid synthesis n=24 linked glucose substituted
   Isoheptadecanoyllipoteichoic acid (n=24), linked, unsubstituted + 24 UDPglucose <-> 24 proton + Isoheptadecanoyllipoteichoic acid (n=24), linked, glucose substituted + 24 UDP  (cytosol)
   Genes: IOW_RS0103025
   MetaNetX MNXR80537

24. Isoheptadecanoyl-lipoteichoic acid synthesis n=24 unlinked D-alanine substituted
   24 D-alanine + 24 ATP + Isoheptadecanoyllipoteichoic acid (n=24), linked, unsubstituted -> 24 AMP + 24 Water + Isoheptadecanoyllipoteichoic acid (n=24), linked, D-alanine substituted + 24 Diphosphate  (cytosol)
   Genes: IOW_RS0109085
   MetaNetX MNXR28776

25. isoheptadecanoyl-lipoteichoic acid synthesis (n=24), linked, N-acetylglucosamine substituted, EC 2.7.8.-
   Isoheptadecanoyllipoteichoic acid (n=24), linked, unsubstituted + 24 UDP-N-acetyl-alpha-D-glucosamine(2-) <-> 24 proton + Isoheptadecanoyllipoteichoic acid (n=24), linked, N-acetyl-D-glucosamine + 24 UDP  (cytosol)
   Genes: IOW_RS0102025
   MetaNetX MNXR67457

26. Stearoyl-glycerol-3-phosphate O-acyltransferase
   Glycerol 3-phosphate + Stearoyl-CoA (n-C18:0CoA) -> 1-octadecanoyl-sn-glycerol 3-phosphate + Coenzyme A  (cytosol)
   Genes: IOW_RS0110235 and IOW_RS0101860
   MetaNetX MNXR92341

27. Stearoyl-UDP-glucosyltransferase monoglucosyl
   1,2-Diacyl-sn-glycerol (dioctadecanoyl, n-C18:0) + UDPglucose -> proton + Monoglucosyl-1,2 distearoylglycerol + UDP  (cytosol)
   MetaNetX MNXR94335

28. Stearoyl-UDP-glucosyltransferase diglucosyl
   Monoglucosyl-1,2 distearoylglycerol + UDPglucose -> Diglucosyl-1,2 distearoylglycerol + proton + UDP  (cytosol)
   MetaNetX MNXR80518

29. stearoyl-lipoteichoic acid synthesis (n=24), linked, unsubstituted, EC 2.7.8.12
   24 CDPglycerol + Diglucosyl-1,2 distearoylglycerol <-> 24 CMP + 24 proton + Stearoyllipoteichoic acid (n=24), linked, unsubstituted  (cytosol)
   Genes: IOW_RS0107980
   MetaNetX MNXR28748

30. Stearoyl-lipoteichoic acsd synthesis n=24 linked glucose substituted
   Stearoyllipoteichoic acid (n=24), linked, unsubstituted + 24 UDPglucose <-> 24 proton + Stearoyllipoteichoic acid (n=24), linked, glucose substituted + 24 UDP  (cytosol)
   Genes: IOW_RS0103025
   MetaNetX MNXR80536

31. Stearoyl-lipoteichoic acid synthesis n=24 unlinked D-alanine substituted
   24 D-alanine + 24 ATP + Stearoyllipoteichoic acid (n=24), linked, unsubstituted -> 24 AMP + 24 Water + 24 Diphosphate + Stearoyllipoteichoic acid (n=24), linked, D-alanine substituted  (cytosol)
   Genes: IOW_RS0109085
   MetaNetX MNXR28775

32. stearoyl-lipoteichoic acid synthesis (n=24), linked, N-acetylglucosamine substituted, EC 2.7.8.-
   Stearoyllipoteichoic acid (n=24), linked, unsubstituted + 24 UDP-N-acetyl-alpha-D-glucosamine(2-) <-> 24 proton + Stearoyllipoteichoic acid (n=24), linked, N-acetyl-D-glucosamine + 24 UDP  (cytosol)
   Genes: IOW_RS0102025
   MetaNetX MNXR67456

33. Tetradecanoyl-CoA(myristoyl)-glycerol-3-phosphate O-acyltransferase
   Glycerol 3-phosphate + Tetradecanoyl-CoA (n-C14:0CoA) <-> 1-tetradecanoyl-sn-glycerol 3-phosphate + Coenzyme A  (cytosol)
   Genes: IOW_RS0110235 and IOW_RS0101860
   MetaNetX MNXR28660

34. DTDP-4-Dehydrorhamnose 3, 5-Epimerase, EC 5.1.3.13
   dTDP-4-dehydro-6-deoxy-alpha-D-glucose(2-) -> dTDP-4-dehydro-6-deoxy-L-mannose(2-)  (cytosol)
   Genes: IOW_RS0102000
   MetaNetX MNXR74752

35. myristoyl-lipoteichoic acid synthesis (n=24), linked, unsubstituted, EC 2.7.8.12
   24 CDPglycerol + Diglucosyl-1,2 dimyristoylglycerol <-> 24 CMP + 24 proton + Myristoyllipoteichoic acid (n=24), linked, unsubstituted  (cytosol)
   Genes: IOW_RS0107980
   MetaNetX MNXR28747

36. Myristoyl-lipoteichoic acid synthesis n=24 linked glucose substituted
   Myristoyllipoteichoic acid (n=24), linked, unsubstituted + 24 UDPglucose <-> 24 proton + Myristoyllipoteichoic acid (n=24), linked, glucose substituted + 24 UDP  (cytosol)
   Genes: IOW_RS0103025
   MetaNetX MNXR80535

37. Myristoyl-lipoteichoic acid synthesis n=24 unlinked D-alanine substituted
   24 D-alanine + 24 ATP + Myristoyllipoteichoic acid (n=24), linked, unsubstituted -> 24 AMP + 24 Water + Myristoyllipoteichoic acid (n=24), linked, D-alanine substituted + 24 Diphosphate  (cytosol)
   Genes: IOW_RS0109085
   MetaNetX MNXR94336

38. myristoyl-lipoteichoic acid synthesis (n=24), linked, N-acetylglucosamine substituted, EC 2.7.8.-
   Myristoyllipoteichoic acid (n=24), linked, unsubstituted + 24 UDP-N-acetyl-alpha-D-glucosamine(2-) <-> 24 proton + Myristoyllipoteichoic acid (n=24), linked, N-acetyl-D-glucosamine + 24 UDP  (cytosol)
   Genes: IOW_RS0102025
   MetaNetX MNXR67455

39. palmitoyl-lipoteichoic acid synthesis (n=24), linked, unsubstituted, EC 2.7.8.12
   24 CDPglycerol + Diglucosyl-1,2 dipalmitoylglycerol <-> 24 CMP + 24 proton + Palmitoyllipoteichoic acid (n=24), linked, unsubstituted  (cytosol)
   Genes: IOW_RS0107980
   MetaNetX MNXR28746

40. Palmitoyl-lipoteichoic acid synthesis n=24 linked glucose substituted
   Palmitoyllipoteichoic acid (n=24), linked, unsubstituted + 24 UDPglucose <-> 24 proton + Palmitoyllipoteichoic acid (n=24), linked, glucose substituted + 24 UDP  (cytosol)
   Genes: IOW_RS0103025
   MetaNetX MNXR80534

41. Palmitoyl-lipoteichoic acid synthesis n=24 unlinked D-alanine substituted
   24 D-alanine + 24 ATP + Palmitoyllipoteichoic acid (n=24), linked, unsubstituted -> 24 AMP + 24 Water + Palmitoyllipoteichoic acid (n=24), linked, D-alanine substituted + 24 Diphosphate  (cytosol)
   Genes: IOW_RS0109085
   MetaNetX MNXR28773

42. palmitoyl-lipoteichoic acid synthesis (n=24), linked, N-acetylglucosamine substituted, EC 2.7.8.-
   Palmitoyllipoteichoic acid (n=24), linked, unsubstituted + 24 UDP-N-acetyl-alpha-D-glucosamine(2-) <-> 24 proton + Palmitoyllipoteichoic acid (n=24), linked, N-acetyl-D-glucosamine + 24 UDP  (cytosol)
   Genes: IOW_RS0102025
   MetaNetX MNXR67454

43. anteisopentadecanoyl-lipoteichoic acid synthesis (n=24), linked, unsubstituted, EC 2.7.8.12
   24 CDPglycerol + Diglucosyl-1,2 dianteisopentadecanoylglycerol <-> Anteisopentadecanoyllipoteichoic acid (n=24), linked, unsubstituted + 24 CMP + 24 proton  (cytosol)
   Genes: IOW_RS0107980
   MetaNetX MNXR28753

44. Anteisopentadecanoyl-lipoteichoic acid synthesis n=24 linked glucose substituted
   Anteisopentadecanoyllipoteichoic acid (n=24), linked, unsubstituted + 24 UDPglucose <-> Anteisopentadecanoyllipoteichoic acid (n=24), linked, glucose substituted + 24 proton + 24 UDP  (cytosol)
   Genes: IOW_RS0103025
   MetaNetX MNXR80541

45. Anteisopentadecanoyl-lipoteichoic acid synthesis n=24 unlinked D-alanine substituted
   Anteisopentadecanoyllipoteichoic acid (n=24), linked, unsubstituted + 24 D-alanine + 24 ATP -> Anteisopentadecanoyllipoteichoic acid (n=24), linked, D-alanine substituted + 24 AMP + 24 Water + 24 Diphosphate  (cytosol)
   Genes: IOW_RS0109085
   MetaNetX MNXR80543

46. anteisopentadecanoyl-lipoteichoic acid synthesis (n=24), linked, N-acetylglucosamine substituted, EC 2.7.8.-
   Anteisopentadecanoyllipoteichoic acid (n=24), linked, unsubstituted + 24 UDP-N-acetyl-alpha-D-glucosamine(2-) <-> Anteisopentadecanoyllipoteichoic acid (n=24), linked, N-acetyl-D-glucosamine + 24 proton + 24 UDP  (cytosol)
   Genes: IOW_RS0102025
   MetaNetX MNXR67461

47. anteisoheptadecanoyl-lipoteichoic acid synthesis (n=24), linked, unsubstituted, EC 2.7.8.12
   24 CDPglycerol + Diglucosyl-1,2 dianteisoheptadecanoylglycerol <-> Anteisoheptadecanoyllipoteichoic acid (n=24), linked, unsubstituted + 24 CMP + 24 proton  (cytosol)
   Genes: IOW_RS0107980
   MetaNetX MNXR28750

48. Anteisoheptadecanoyl-lipoteichoic acid synthesis n=24 linked glucose substituted
   Anteisoheptadecanoyllipoteichoic acid (n=24), linked, unsubstituted + 24 UDPglucose <-> Anteisoheptadecanoyllipoteichoic acid (n=24), linked, glucose substituted + 24 proton + 24 UDP  (cytosol)
   Genes: IOW_RS0103025
   MetaNetX MNXR80538

49. Anteisoheptadecanoyl-lipoteichoic acid synthesis n=24 unlinked D-alanine substituted
   Anteisoheptadecanoyllipoteichoic acid (n=24), linked, unsubstituted + 24 D-alanine + 24 ATP -> Anteisoheptadecanoyllipoteichoic acid (n=24), linked, D-alanine substituted + 24 AMP + 24 Water + 24 Diphosphate  (cytosol)
   Genes: IOW_RS0109085
   MetaNetX MNXR28777

50. anteisoheptadecanoyl-lipoteichoic acid synthesis (n=24), linked, N-acetylglucosamine substituted, EC 2.7.8.-
   Anteisoheptadecanoyllipoteichoic acid (n=24), linked, unsubstituted + 24 UDP-N-acetyl-alpha-D-glucosamine(2-) <-> Anteisoheptadecanoyllipoteichoic acid (n=24), linked, N-acetyl-D-glucosamine + 24 proton + 24 UDP  (cytosol)
   Genes: IOW_RS0102025
   MetaNetX MNXR67458

51. isotetradecanoyl-lipoteichoic acid synthesis (n=24), linked, unsubstituted, EC 2.7.8.12
   24 CDPglycerol + Diglucosyl-1,2 diisotetradecanoylglycerol <-> 24 CMP + 24 proton + Isotetradecanoyllipoteichoic acid (n=24), linked, unsubstituted  (cytosol)
   Genes: IOW_RS0107980
   MetaNetX MNXR28751

52. Isotetradecanoyl-lipoteichoic acid synthesis n=24 linked glucose substituted
   Isotetradecanoyllipoteichoic acid (n=24), linked, unsubstituted + 24 UDPglucose <-> 24 proton + Isotetradecanoyllipoteichoic acid (n=24), linked, glucose substituted + 24 UDP  (cytosol)
   Genes: IOW_RS0103025
   MetaNetX MNXR80539

53. Isotetradecanoyl-lipoteichoic acid synthesis n=24 unlinked D-alanine substituted
   24 D-alanine + 24 ATP + Isotetradecanoyllipoteichoic acid (n=24), linked, unsubstituted -> 24 AMP + 24 Water + Isotetradecanoyllipoteichoic acid (n=24), linked, D-alanine substituted + 24 Diphosphate  (cytosol)
   Genes: IOW_RS0109085
   MetaNetX MNXR28778

54. isotetradecanoyl-lipoteichoic acid synthesis (n=24), linked, N-acetylglucosamine substituted, EC 2.7.8.-
   Isotetradecanoyllipoteichoic acid (n=24), linked, unsubstituted + 24 UDP-N-acetyl-alpha-D-glucosamine(2-) <-> 24 proton + Isotetradecanoyllipoteichoic acid (n=24), linked, N-acetyl-D-glucosamine + 24 UDP  (cytosol)
   Genes: IOW_RS0102025
   MetaNetX MNXR67459

55. isopentadecanoyl-lipoteichoic acid synthesis (n=24), linked, unsubstituted, EC 2.7.8.12
   24 CDPglycerol + Diglucosyl-1,2 diisopentadecanoylglycerol <-> 24 CMP + 24 proton + Isopentadecanoyllipoteichoic acid (n=24), linked, unsubstituted  (cytosol)
   Genes: IOW_RS0107980
   MetaNetX MNXR28752

56. Isopentadecanoyl-lipoteichoic acid synthesis n=24 linked glucose substituted
   Isopentadecanoyllipoteichoic acid (n=24), linked, unsubstituted + 24 UDPglucose <-> 24 proton + Isopentadecanoyllipoteichoic acid (n=24), linked, glucose substituted + 24 UDP  (cytosol)
   Genes: IOW_RS0103025
   MetaNetX MNXR80540

57. Isopentadecanoyl-lipoteichoic acid synthesis n=24 unlinked D-alanine substituted
   24 D-alanine + 24 ATP + Isopentadecanoyllipoteichoic acid (n=24), linked, unsubstituted -> 24 AMP + 24 Water + Isopentadecanoyllipoteichoic acid (n=24), linked, D-alanine substituted + 24 Diphosphate  (cytosol)
   Genes: IOW_RS0109085
   MetaNetX MNXR28779

58. isopentadecanoyl-lipoteichoic acid synthesis (n=24), linked, N-acetylglucosamine substituted, EC 2.7.8.-
   Isopentadecanoyllipoteichoic acid (n=24), linked, unsubstituted + 24 UDP-N-acetyl-alpha-D-glucosamine(2-) <-> 24 proton + Isopentadecanoyllipoteichoic acid (n=24), linked, N-acetyl-D-glucosamine + 24 UDP  (cytosol)
   Genes: IOW_RS0102025
   MetaNetX MNXR67460

59. isohexadecanoyl-lipoteichoic acid synthesis (n=24), linked, unsubstituted, EC 2.7.8.12
   24 CDPglycerol + Diglucosyl-1,2 diisohexadecanoylglycerol <-> 24 CMP + 24 proton + Isohexadecanoyllipoteichoic acid (n=24), linked, unsubstituted  (cytosol)
   Genes: IOW_RS0107980
   MetaNetX MNXR28754

60. Isohexadecanoyl-lipoteichoic acid synthesis n=24 linked glucose substituted
   Isohexadecanoyllipoteichoic acid (n=24), linked, unsubstituted + 24 UDPglucose <-> 24 proton + Isohexadecanoyllipoteichoic acid (n=24), linked, glucose substituted + 24 UDP  (cytosol)
   Genes: IOW_RS0103025
   MetaNetX MNXR80542

61. Isohexadecanoyl-lipoteichoic acid synthesis n=24 unlinked D-alanine substituted
   24 D-alanine + 24 ATP + Isohexadecanoyllipoteichoic acid (n=24), linked, unsubstituted -> 24 AMP + 24 Water + Isohexadecanoyllipoteichoic acid (n=24), linked, D-alanine substituted + 24 Diphosphate  (cytosol)
   Genes: IOW_RS0109085
   MetaNetX MNXR28781

62. isohexadecanoyl-lipoteichoic acid synthesis (n=24), linked, N-acetylglucosamine substituted, EC 2.7.8.-
   Isohexadecanoyllipoteichoic acid (n=24), linked, unsubstituted + 24 UDP-N-acetyl-alpha-D-glucosamine(2-) <-> 24 proton + Isohexadecanoyllipoteichoic acid (n=24), linked, N-acetyl-D-glucosamine + 24 UDP  (cytosol)
   Genes: IOW_RS0102025
   MetaNetX MNXR67462

63. UDP-N-acetylenolpyruvoylglucosamine reductase, EC 1.1.1.158
   proton + Nicotinamide adenine dinucleotide phosphate - reduced + UDP-N-acetyl-3-O-(1-carboxyvinyl)-D-glucosamine -> Nicotinamide adenine dinucleotide phosphate + UDP-N-acetylmuramate  (cytosol)
   Genes: IOW_RS0106440
   MetaNetX MNXR55988

64. UDP-N-acetylmuramoyl-L-alanine synthetase, EC 6.3.2.8
   L-alanine + ATP + UDP-N-acetylmuramate -> ADP + proton + hydrogenphosphate + UDP-N-acetylmuramoyl-L-alanine  (cytosol)
   Genes: IOW_RS0102315
   MetaNetX MNXR55986

65. UDP-N-acetylmuramoyl-L-alanyl-D-glutamate synthetase, EC 6.3.2.9
   ATP + D-Glutamate + UDP-N-acetylmuramoyl-L-alanine -> ADP + proton + hydrogenphosphate + UDP-N-acetylmuramoyl-L-alanyl-D-glutamate  (cytosol)
   Genes: IOW_RS0106750
   MetaNetX MNXR5205

66. UDP-N-acetylmuramoyl-L-alanyl-D-glutamyl-meso-2,6-diaminopimelate synthetase, EC 6.3.2.13
   meso-2,6-Diaminoheptanedioate + ATP + UDP-N-acetylmuramoyl-L-alanyl-D-glutamate -> ADP + proton + hydrogenphosphate + UDP-N-acetylmuramoyl-L-alanyl-D-gamma-glutamyl-meso-2,6-diaminopimelate  (cytosol)
   MetaNetX MNXR5186

67. UDP-N-acetylmuramoyl-L-alanyl-D-glutamyl-meso-2,6-diaminopimeloyl-D-alanyl-D-alanine synthetase, EC 6.3.2.15
   D-Alanyl-D-alanine + ATP + UDP-N-acetylmuramoyl-L-alanyl-D-gamma-glutamyl-meso-2,6-diaminopimelate -> ADP + proton + hydrogenphosphate + UDP-N-acetylmuramoyl-L-alanyl-D-glutamyl-meso-2,6-diaminopimeloyl-D-alanyl-D-alanine  (cytosol)
   MetaNetX MNXR5251

68. Undecaprenyl diphosphate synthase, EC 2.5.1.31
   Farnesyl diphosphate + 8 Isopentenyl diphosphate -> 8 Diphosphate + Undecaprenyl diphosphate  (cytosol)
   Genes: IOW_RS0106125
   MetaNetX MNXR55990

69. URFGTT, EC 2.1.1.-
   2-Octaprenyl-6-methoxy-1,4-benzoquinone + S-Adenosyl-L-methionine -> 2-Octaprenyl-3-methyl-6-methoxy-1,4-benzoquinone + S-Adenosyl-L-homocysteine + proton  (cytosol)
   Genes: IOW_RS0106300
   MetaNetX MNXR56039

Genes: IOW_RS0102025, IOW_RS0109465, IOW_RS0109080, IOW_RS0109085, IOW_RS0107980, IOW_RS0100510, IOW_RS0102280, IOW_RS0101860, IOW_RS0110235, IOW_RS0106755, IOW_RS0105500, IOW_RS0104990, IOW_RS0111330, IOW_RS0103025, IOW_RS0102000, IOW_RS0101970, IOW_RS0101965, IOW_RS0106745, IOW_RS0106750, IOW_RS0102315, IOW_RS0106440, IOW_RS0114720, IOW_RS0106125, IOW_RS0106300